One subsystem of AGORA2 Staphylococcus aureus subsp aureus CIG1114, a genome-scale metabolic model of Staphylococcus aureus subsp aureus CIG1114, version 2.01: 6 reactions and 7 genes.

1. N-acetylglutamate synthase, EC 2.3.1.1
   Acetyl-CoA + L-glutamate → N-acetyl-L-glutamate(2-) + CoA + H+  (cytosol)
   Genes: 931433.3.743_19_1.peg or 931433.3.743_19_1.peg

2. Acetylornithine deacetylase, reversible, EC 3.5.1.14, 3.5.1.16
   N(2)-acetyl-L-ornithine + H2O ⇌ Acetate + Ornithine  (cytosol)
   Genes: 931433.3.1442.peg or 931433.3.745_8.peg

3. ornithine carbamoyltransferase, EC 2.1.3.3
   Carbamoyl phosphate + Ornithine ⇌ L-citrulline + H+ + phosphate  (cytosol)
   Genes: 931433.3.1652_21.peg or 931433.3.495_21.peg

4. N-acetyl-g-glutamyl-phosphate reductase, EC 1.2.1.38
   2-acetamido-5-oxopentanoate + NADP+ + phosphate ⇌ N-acetyl-L-gamma-glutamyl phosphate(3-) + H+ + NADPH  (cytosol)
   Genes: 931433.3.742.peg

5. Arginase, EC 3.5.3.1
   L-arginine + H2O → Ornithine + Urea  (cytosol)
   Genes: DH34_RS18010

6. Spermidine Synthase, EC 2.5.1.16
   S-Adenosylmethioninamine + Putrescine → 5-Methylthioadenosine + H+ + Spermidine  (cytosol)

Subsystem: Urea cycle